Transport, Inner Membrane in an organism or community that the file does not name (part 2 of 2)
Subsystem of SRR9205598.asm1 (Gibbons-Lab/2021_microbiome_course_data), a genome-scale metabolic model of an organism or community that the file does not name. It holds 222 reactions and 85 genes.
The model file names no subsystems; reactions are grouped by the subsystem or pathway that their identifiers have in BiGG, VMH, KEGG or MetaCyc, so a group may be only a fragment of its pathway.

119. Nitrate transport via ABC system (periplasm), EC 3.6.3.26
   ATP [cytosol] + H2O [cytosol] + Nitrate [periplasm] => ADP [cytosol] + H+ [cytosol] + Nitrate [cytosol] + Phosphate [cytosol]
   Genes: k141_117_157 or k141_149_10 or k141_78_7
   Rhea 13181, 13182; MetaNetX MNXR101991

120. Nitrate transport in via proton symport (periplasm)
   H+ [periplasm] + Nitrate [periplasm] => H+ [cytosol] + Nitrate [cytosol]
   Genes: k141_40_21
   MetaNetX MNXR101993

121. Phosphatidate transport via ABC system (n-C12:0, periplasm)
   ATP [cytosol] + H2O [cytosol] + 1,2-didodecanoyl-sn-glycerol 3-phosphate [cytosol] => ADP [cytosol] + H+ [cytosol] + 1,2-didodecanoyl-sn-glycerol 3-phosphate [periplasm] + Phosphate [cytosol]
   Genes: k141_47_4
   MetaNetX MNXR102304

122. Phosphatidate transport via ABC system (n-C14:0, periplasm)
   ATP [cytosol] + H2O [cytosol] + 1,2-ditetradecanoyl-sn-glycerol 3-phosphate [cytosol] => ADP [cytosol] + H+ [cytosol] + 1,2-ditetradecanoyl-sn-glycerol 3-phosphate [periplasm] + Phosphate [cytosol]
   Genes: k141_47_4
   MetaNetX MNXR102305

123. Phosphatidate transport via ABC system (n-C14:1, periplasm)
   ATP [cytosol] + H2O [cytosol] + 1,2-ditetradec-7-enoyl-sn-glycerol 3-phosphate [cytosol] => ADP [cytosol] + H+ [cytosol] + 1,2-ditetradec-7-enoyl-sn-glycerol 3-phosphate [periplasm] + Phosphate [cytosol]
   Genes: k141_47_4
   MetaNetX MNXR102306

124. Phosphatidate transport via ABC system (n-C16:0, periplasm)
   ATP [cytosol] + H2O [cytosol] + 1,2-dihexadecanoyl-sn-glycerol 3-phosphate [cytosol] => ADP [cytosol] + H+ [cytosol] + 1,2-dihexadecanoyl-sn-glycerol 3-phosphate [periplasm] + Phosphate [cytosol]
   Genes: k141_47_4
   MetaNetX MNXR102307

125. Phosphatidate transport via ABC system (n-C16:1, periplasm)
   ATP [cytosol] + H2O [cytosol] + 1,2-dihexadec-9-enoyl-sn-glycerol 3-phosphate [cytosol] => ADP [cytosol] + H+ [cytosol] + 1,2-dihexadec-9-enoyl-sn-glycerol 3-phosphate [periplasm] + Phosphate [cytosol]
   Genes: k141_47_4
   MetaNetX MNXR102308

126. Phosphatidate transport via ABC system (n-C18:0, periplasm)
   ATP [cytosol] + H2O [cytosol] + 1,2-dioctadecanoyl-sn-glycerol 3-phosphate [cytosol] => ADP [cytosol] + H+ [cytosol] + 1,2-dioctadecanoyl-sn-glycerol 3-phosphate [periplasm] + Phosphate [cytosol]
   Genes: k141_47_4
   MetaNetX MNXR102309

127. Phosphatidate transport via ABC system (n-C18:1, periplasm)
   ATP [cytosol] + H2O [cytosol] + 1,2-dioctadec-11-enoyl-sn-glycerol 3-phosphate [cytosol] => ADP [cytosol] + H+ [cytosol] + 1,2-dioctadec-11-enoyl-sn-glycerol 3-phosphate [periplasm] + Phosphate [cytosol]
   Genes: k141_47_4
   MetaNetX MNXR102310

128. Phosphatidylethanolamine transport via ABC system (n-C12:0, periplasm)
   ATP [cytosol] + H2O [cytosol] + Phosphatidylethanolamine (didodecanoyl, n-C12:0) [cytosol] => ADP [cytosol] + H+ [cytosol] + Phosphatidylethanolamine (didodecanoyl, n-C12:0) [periplasm] + Phosphate [cytosol]
   Genes: k141_47_4
   MetaNetX MNXR102441

129. Phosphatidylethanolamine transport via ABC system (n-C14:0, periplasm)
   ATP [cytosol] + H2O [cytosol] + Phosphatidylethanolamine (ditetradecanoyl, n-C14:0) [cytosol] => ADP [cytosol] + H+ [cytosol] + Phosphatidylethanolamine (ditetradecanoyl, n-C14:0) [periplasm] + Phosphate [cytosol]
   Genes: k141_47_4
   MetaNetX MNXR102442

130. Phosphatidylethanolamine transport via ABC system (n-C14:1, periplasm)
   ATP [cytosol] + H2O [cytosol] + Phosphatidylethanolamine (ditetradec-7-enoyl, n-C14:1) [cytosol] => ADP [cytosol] + H+ [cytosol] + Phosphatidylethanolamine (ditetradec-7-enoyl, n-C14:1) [periplasm] + Phosphate [cytosol]
   Genes: k141_47_4
   MetaNetX MNXR102443

131. Phosphatidylethanolamine transport via ABC system (n-C16:1, periplasm)
   ATP [cytosol] + H2O [cytosol] + Phosphatidylethanolamine (dihexadec-9enoyl, n-C16:1) [cytosol] => ADP [cytosol] + H+ [cytosol] + Phosphatidylethanolamine (dihexadec-9enoyl, n-C16:1) [periplasm] + Phosphate [cytosol]
   Genes: k141_47_4
   MetaNetX MNXR102445

132. Phosphatidylethanolamine transport via ABC system (n-C18:0, periplasm)
   ATP [cytosol] + H2O [cytosol] + Phosphatidylethanolamine (dioctadecanoyl, n-C18:0) [cytosol] => ADP [cytosol] + H+ [cytosol] + Phosphatidylethanolamine (dioctadecanoyl, n-C18:0) [periplasm] + Phosphate [cytosol]
   Genes: k141_47_4
   MetaNetX MNXR102450

133. Phosphatidylethanolamine transport via ABC system (n-C18:1, periplasm)
   ATP [cytosol] + H2O [cytosol] + Phosphatidylethanolamine (dioctadec-11-enoyl, n-C18:1) [cytosol] => ADP [cytosol] + H+ [cytosol] + Phosphatidylethanolamine (dioctadec-11-enoyl, n-C18:1) [periplasm] + Phosphate [cytosol]
   Genes: k141_47_4
   MetaNetX MNXR102459

134. Phosphatidylglycerol transport via ABC system (n-C12:0, periplasm)
   ATP [cytosol] + H2O [cytosol] + Phosphatidylglycerol (didodecanoyl, n-C12:0) [cytosol] => ADP [cytosol] + H+ [cytosol] + Phosphatidylglycerol (didodecanoyl, n-C12:0) [periplasm] + Phosphate [cytosol]
   Genes: k141_47_4
   MetaNetX MNXR102516

135. Phosphatidylglycerol transport via ABC system (n-C14:0, periplasm)
   ATP [cytosol] + H2O [cytosol] + Phosphatidylglycerol (ditetradecanoyl, n-C14:0) [cytosol] => ADP [cytosol] + H+ [cytosol] + Phosphatidylglycerol (ditetradecanoyl, n-C14:0) [periplasm] + Phosphate [cytosol]
   Genes: k141_47_4
   MetaNetX MNXR102517

136. Phosphatidylglycerol transport via ABC system (n-C14:1, periplasm)
   ATP [cytosol] + H2O [cytosol] + Phosphatidylglycerol (ditetradec-7-enoyl, n-C14:1) [cytosol] => ADP [cytosol] + H+ [cytosol] + Phosphatidylglycerol (ditetradec-7-enoyl, n-C14:1) [periplasm] + Phosphate [cytosol]
   Genes: k141_47_4
   MetaNetX MNXR102518

137. Phosphatidylglycerol transport via ABC system (n-C16:0, periplasm)
   ATP [cytosol] + H2O [cytosol] + Phosphatidylglycerol (dihexadecanoyl, n-C16:0) [cytosol] => ADP [cytosol] + H+ [cytosol] + Phosphatidylglycerol (dihexadecanoyl, n-C16:0) [periplasm] + Phosphate [cytosol]
   Genes: k141_47_4
   MetaNetX MNXR102519

138. Phosphatidylglycerol transport via ABC system (n-C16:1, periplasm)
   ATP [cytosol] + H2O [cytosol] + Phosphatidylglycerol (dihexadec-9-enoyl, n-C16:1) [cytosol] => ADP [cytosol] + H+ [cytosol] + Phosphatidylglycerol (dihexadec-9-enoyl, n-C16:1) [periplasm] + Phosphate [cytosol]
   Genes: k141_47_4
   MetaNetX MNXR102520

139. Phosphatidylglycerol transport via ABC system (n-C18:0, periplasm)
   ATP [cytosol] + H2O [cytosol] + Phosphatidylglycerol (dioctadecanoyl, n-C18:0) [cytosol] => ADP [cytosol] + H+ [cytosol] + Phosphatidylglycerol (dioctadecanoyl, n-C18:0) [periplasm] + Phosphate [cytosol]
   Genes: k141_47_4
   MetaNetX MNXR102521

140. Phosphatidylglycerol transport via ABC system (n-C18:1, periplasm)
   ATP [cytosol] + H2O [cytosol] + Phosphatidylglycerol (dioctadec-11-enoyl, n-C18:1) [cytosol] => ADP [cytosol] + H+ [cytosol] + Phosphatidylglycerol (dioctadec-11-enoyl, n-C18:1) [periplasm] + Phosphate [cytosol]
   Genes: k141_47_4
   MetaNetX MNXR102524

141. Phosphatidylglycerophosphate transport via ABC system (n-C12:0, periplasm)
   ATP [cytosol] + H2O [cytosol] + Phosphatidylglycerophosphate (didodecanoyl, n-C12:0) [cytosol] => ADP [cytosol] + H+ [cytosol] + Phosphatidylglycerophosphate (didodecanoyl, n-C12:0) [periplasm] + Phosphate [cytosol]
   Genes: k141_47_4
   MetaNetX MNXR102550

142. Phosphatidylglycerophosphate transport via ABC system (n-C14:0, periplasm)
   ATP [cytosol] + H2O [cytosol] + Phosphatidylglycerophosphate (ditetradecanoyl, n-C14:0) [cytosol] => ADP [cytosol] + H+ [cytosol] + Phosphatidylglycerophosphate (ditetradecanoyl, n-C14:0) [periplasm] + Phosphate [cytosol]
   Genes: k141_47_4
   MetaNetX MNXR102551

143. Phosphatidylglycerophosphate transport via ABC system (n-C14:1, periplasm)
   ATP [cytosol] + H2O [cytosol] + Phosphatidylglycerophosphate (ditetradec-7-enoyl, n-C14:1) [cytosol] => ADP [cytosol] + H+ [cytosol] + Phosphatidylglycerophosphate (ditetradec-7-enoyl, n-C14:1) [periplasm] + Phosphate [cytosol]
   Genes: k141_47_4
   MetaNetX MNXR102552

144. Phosphatidylglycerophosphate transport via ABC system (n-C16:0, periplasm)
   ATP [cytosol] + H2O [cytosol] + Phosphatidylglycerophosphate (dihexadecanoyl, n-C16:0) [cytosol] => ADP [cytosol] + H+ [cytosol] + Phosphatidylglycerophosphate (dihexadecanoyl, n-C16:0) [periplasm] + Phosphate [cytosol]
   Genes: k141_47_4
   MetaNetX MNXR102553

145. Phosphatidylglycerophosphate transport via ABC system (n-C16:1, periplasm)
   ATP [cytosol] + H2O [cytosol] + Phosphatidylglycerophosphate (dihexadec-9-enoyl, n-C16:1) [cytosol] => ADP [cytosol] + H+ [cytosol] + Phosphatidylglycerophosphate (dihexadec-9-enoyl, n-C16:1) [periplasm] + Phosphate [cytosol]
   Genes: k141_47_4
   MetaNetX MNXR102554

146. Phosphatidylglycerophosphate transport via ABC system (n-C18:0, periplasm)
   ATP [cytosol] + H2O [cytosol] + Phosphatidylglycerophosphate (dioctadecanoyl, n-C18:0) [cytosol] => ADP [cytosol] + H+ [cytosol] + Phosphatidylglycerophosphate (dioctadecanoyl, n-C18:0) [periplasm] + Phosphate [cytosol]
   Genes: k141_47_4
   MetaNetX MNXR102555

147. Phosphatidylglycerophosphate transport via ABC system (n-C18:1, periplasm)
   ATP [cytosol] + H2O [cytosol] + Phosphatidylglycerophosphate (dioctadec-11-enoyl, n-C18:1) [cytosol] => ADP [cytosol] + H+ [cytosol] + Phosphatidylglycerophosphate (dioctadec-11-enoyl, n-C18:1) [periplasm] + Phosphate [cytosol]
   Genes: k141_47_4
   MetaNetX MNXR102558

148. Phosphate transport in via three Na+ symporter (periplasm)
   3 Sodium [periplasm] + Phosphate [periplasm] => 3 Sodium [cytosol] + Phosphate [cytosol]
   Genes: k141_38_43
   MetaNetX MNXR102874

149. Inorganic diphosphatase (one proton translocation) (periplasm), EC 3.6.1.1
   H2O [cytosol] + Diphosphate [cytosol] => H+ [periplasm] + 2 Phosphate [cytosol]
   Genes: k141_47_35
   Rhea 24576, 24577; KEGG R00004; MetaNetX MNXR100808

150. L-Prolinylglycine (Pro-Gly) transport via ABC system (periplasm)
   ATP [cytosol] + H2O [cytosol] + L-Prolinylglycine [periplasm] => ADP [cytosol] + H+ [cytosol] + Phosphate [cytosol] + L-Prolinylglycine [cytosol]
   Genes: k141_78_7
   MetaNetX MNXR103190

151. L-proline transport via ABC system (periplasm)
   ATP [cytosol] + H2O [cytosol] + L-Proline [periplasm] => ADP [cytosol] + H+ [cytosol] + Phosphate [cytosol] + L-Proline [cytosol]
   Genes: k141_106_8 or k141_38_17 or k141_39_172 or (k141_106_7 and k141_106_8)
   Rhea 29815, 29816; MetaNetX MNXR103210

152. Putrescine transport via ABC system (periplasm), EC 3.6.3.31
   ATP [cytosol] + H2O [cytosol] + Putrescine [periplasm] => ADP [cytosol] + H+ [cytosol] + Phosphate [cytosol] + Putrescine [cytosol]
   Genes: k141_19_11 or k141_19_13 or (k141_117_157 and k141_19_13) or (k141_19_11 and k141_19_12) or (k141_19_11 and k141_19_13) or (k141_117_157 and k141_19_12 and k141_19_13) or (k141_19_11 and k141_19_12 and k141_19_13) or (k141_19_12 and k141_19_13 and k141_47_28)
   Rhea 29995, 29996; MetaNetX MNXR103338

153. P methyltoluene passive diffusion
   P-methyltoluene [periplasm] => P-methyltoluene [cytosol]
   MetaNetX MNXR103388

154. R 3 Hydroxy acid transport diffusion C50   periplasm
   3 Hydroxypentanoic acid [periplasm] <=> 3 Hydroxypentanoic acid [cytosol]

155. R 3 Hydroxy acid transport diffusion C70   periplasm
   3 hydroxyheptanoic acid [periplasm] <=> 3 hydroxyheptanoic acid [cytosol]

156. R 3 Hydroxyphenyl acid transport diffusion C100   periplasm
   3 Hydroxy 10 phenyldecanoic acid [periplasm] <=> 3 Hydroxy 10 phenyldecanoic acid [cytosol]

157. R 3 Hydroxyphenyl acid transport diffusion C50   periplasm
   3 Hydroxy 5 phenylpentanoic acic [periplasm] <=> 3 Hydroxy 5 phenylpentanoic acic [cytosol]

158. R 3 Hydroxyphenyl acid transport diffusion C60   periplasm
   3 Hydroxy 6 phenylhexanoic acid [periplasm] <=> 3 Hydroxy 6 phenylhexanoic acid [cytosol]

159. R 3 Hydroxyphenyl acid transport diffusion C70   periplasm
   3 Hydroxy 7 phenylheptanoic acid [periplasm] <=> 3 Hydroxy 7 phenylheptanoic acid [cytosol]

160. R 3 Hydroxyphenyl acid transport diffusion C80   periplasm
   3 Hydroxy 8 phenyloctanoic acid [periplasm] <=> 3 Hydroxy 8 phenyloctanoic acid [cytosol]

161. R 3 Hydroxyphenyl acid transport diffusion C90   periplasm
   3 Hydroxy 9 phenylnonanoic acid [periplasm] <=> 3 Hydroxy 9 phenylnonanoic acid [cytosol]

162. D-ribose transport via ABC system (periplasm), EC 3.6.3.17
   ATP [cytosol] + H2O [cytosol] + D-Ribose [periplasm] => ADP [cytosol] + H+ [cytosol] + Phosphate [cytosol] + D-Ribose [cytosol]
   Genes: k141_103_29 or k141_48_25
   Rhea 29903, 29904; MetaNetX MNXR104034

163. L-rhamnose transport via proton symport (periplasm)
   H+ [periplasm] + L-Rhamnose [periplasm] => H+ [cytosol] + L-Rhamnose [cytosol]
   Genes: k141_125_204
   Rhea 29947, 29948; MetaNetX MNXR104041

164. Salmochelin S4 transport via ABC system periplasm
   ATP [cytosol] + H2O [cytosol] + Salmochelin-S4 [cytosol] => ADP [cytosol] + H+ [cytosol] + Phosphate [cytosol] + Salmochelin-S4 [periplasm]
   Genes: k141_47_4
   MetaNetX MNXR104260

165. Sulfite transport via ABC system (periplasm)
   ATP [cytosol] + H2O [cytosol] + Sulfite [periplasm] => ADP [cytosol] + H+ [cytosol] + Phosphate [cytosol] + Sulfite [cytosol]
   Genes: k141_117_157 or k141_70_27
   MetaNetX MNXR104458

166. Sulfate transport via sodium symport
   Sodium [periplasm] + Sulfate [periplasm] => Sodium [cytosol] + Sulfate [cytosol]
   Genes: k141_43_54

167. Sucrose transport via PEP:Pyr  (periplasm)
   Phosphoenolpyruvate [cytosol] + Sucrose [periplasm] => Pyruvate [cytosol] + Sucrose 6-phosphate [cytosol]
   Genes: k141_81_16
   MetaNetX MNXR104643

168. D-tartrate transport via proton symport (3 H) (periplasm)
   3 H+ [periplasm] + D-tartrate [periplasm] => 3 H+ [cytosol] + D-tartrate [cytosol]
   Genes: k141_87_19
   MetaNetX MNXR104725

169. Thymidine transport in via proton symport (periplasm)
   H+ [periplasm] + Thymidine [periplasm] => H+ [cytosol] + Thymidine [cytosol]
   Genes: k141_99_66
   Rhea 29955, 29956; MetaNetX MNXR104818

170. L-threonine transport via ABC system (periplasm)
   ATP [cytosol] + H2O [cytosol] + L-Threonine [periplasm] => ADP [cytosol] + H+ [cytosol] + Phosphate [cytosol] + L-Threonine [cytosol]
   Genes: k141_70_29 or (k141_48_25 and k141_70_29)
   MetaNetX MNXR104849

171. Trinitrotoluene transport via diffusion  periplasm to cytosol  irreversible
   2 4 6 Trinitrotoluene [periplasm] => 2 4 6 Trinitrotoluene [cytosol]

172. Toluene transport via diffusion
   Toluene [periplasm] => Toluene [cytosol]
   MetaNetX MNXR104917

173. Trehalose transport via PEP:Pyr PTS (periplasm), EC 2.7.1.69
   Phosphoenolpyruvate [cytosol] + Trehalose [periplasm] => Pyruvate [cytosol] + Alpha,alpha'-Trehalose 6-phosphate [cytosol]
   Genes: k141_81_16
   MetaNetX MNXR104931

174. Tetracycline transport
   H+ [periplasm] + Tetracycline [periplasm] => H+ [cytosol] + Tetracycline [cytosol]

175. Uracil transport in via proton symport (periplasm)
   H+ [periplasm] + Uracil [periplasm] => H+ [cytosol] + Uracil [cytosol]
   Genes: k141_15_49 or k141_82_4
   Rhea 29239, 29240; MetaNetX MNXR105148

176. Urea transport via facilitate diffusion (periplasm)
   Urea [periplasm] <=> Urea [cytosol]
   Genes: k141_116_1 or k141_52_141
   Rhea 32799, 32800; MetaNetX MNXR105156

177. Uridine transport in via proton symport (periplasm)
   H+ [periplasm] + Uridine [periplasm] => H+ [cytosol] + Uridine [cytosol]
   Genes: k141_99_66
   Rhea 29951, 29952; MetaNetX MNXR105166

178. L-valine transport via ABC system (periplasm)
   ATP [cytosol] + H2O [cytosol] + L-Valine [periplasm] => ADP [cytosol] + H+ [cytosol] + Phosphate [cytosol] + L-Valine [cytosol]
   Genes: k141_162_43 or k141_38_17 or k141_70_29 or (k141_39_172 and k141_70_29) or (k141_48_25 and k141_70_29)
   Rhea 29803, 29804; MetaNetX MNXR105187

179. Xanthine transport in via proton symport (periplasm)
   H+ [periplasm] + Xanthine [periplasm] => H+ [cytosol] + Xanthine [cytosol]
   Genes: k141_15_49 or k141_82_4
   Rhea 29663, 29664; MetaNetX MNXR105227

180. Xanthosine transport via proton symport (periplasm)
   H+ [periplasm] + Xanthosine [periplasm] => H+ [cytosol] + Xanthosine [cytosol]
   Genes: k141_99_66
   Rhea 28939, 28940; MetaNetX MNXR105246

181. D-xylose transport in via proton symport (periplasm)
   H+ [periplasm] + D-Xylose [periplasm] => H+ [cytosol] + D-Xylose [cytosol]
   Genes: k141_114_28 or k141_162_39 or k141_76_133
   Rhea 28959, 28960; MetaNetX MNXR105271

182. Autoinducer-2 ABC transporter
   ATP [cytosol] + H2O [cytosol] + (2R,4S)-2-methyl-2,3,3,4-tetrahydroxytetrahydrofuran [periplasm] => ADP [cytosol] + H+ [cytosol] + (2R,4S)-2-methyl-2,3,3,4-tetrahydroxytetrahydrofuran [cytosol] + Phosphate [cytosol]
   Genes: k141_48_25

183. Quorum signal AI-2 exporter
   (2R,4S)-2-methyl-2,3,3,4-tetrahydroxytetrahydrofuran [cytosol] => (2R,4S)-2-methyl-2,3,3,4-tetrahydroxytetrahydrofuran [periplasm]

184. L-arabinose transport via ABC system (periplasm), EC 3.6.3.17
   L-Arabinose [periplasm] + ATP [cytosol] + H2O [cytosol] => ADP [cytosol] + L-Arabinose [cytosol] + H+ [cytosol] + Phosphate [cytosol]
   Genes: k141_24_8
   MetaNetX MNXR95935

185. L-arabinose transport via proton antiport (periplasm)
   L-Arabinose [cytosol] + H+ [periplasm] => L-Arabinose [periplasm] + H+ [cytosol]
   Genes: k141_3_21
   MetaNetX MNXR95937

186. L-arabinose transport via proton symport (periplasm)
   L-Arabinose [periplasm] + H+ [periplasm] => L-Arabinose [cytosol] + H+ [cytosol]
   Genes: k141_39_136 or k141_76_133
   MetaNetX MNXR95936

187. Arsenate reversible transport via symport (periplasm)
   Arsenate [periplasm] + H+ [periplasm] => Arsenate [cytosol] + H+ [cytosol]
   Genes: k141_49_35
   MetaNetX MNXR96074

188. Arsenate transporter via sodium antiport (periplasm)
   Arsenate [cytosol] + Sodium [periplasm] => Arsenate [periplasm] + Sodium [cytosol]
   MetaNetX MNXR96075

189. Cadmium (Cd+2) transport out via proton antiport (periplasm)
   Cadmium [cytosol] + H+ [periplasm] + Potassium [periplasm] => Cadmium [periplasm] + H+ [cytosol] + Potassium [cytosol]
   Genes: k141_131_23 or (k141_103_27 and k141_142_4)
   MetaNetX MNXR96498

190. Ammonium transport out via K+ antiport (periplasm)
   Potassium [cytosol] + Ammonium [periplasm] => Potassium [periplasm] + Ammonium [cytosol]
   Genes: k141_43_61
   MetaNetX MNXR101952

191. Cobalt transport out via proton antiporter (periplasm)
   Co2+ [cytosol] + H+ [periplasm] + Potassium [periplasm] => Co2+ [periplasm] + H+ [cytosol] + Potassium [cytosol]
   Genes: k141_131_23 or (k141_103_27 and k141_142_4)
   MetaNetX MNXR96822

192. Iron(II) transport out via antiport (periplasm)
   Fe2+ [cytosol] + H+ [periplasm] + Potassium [periplasm] => Fe2+ [periplasm] + H+ [cytosol] + Potassium [cytosol]
   Genes: k141_131_23 or (k141_103_27 and k141_142_4)
   MetaNetX MNXR99507

193. Iron (II) transport via ABC system (GTP) (periplasm)
   Fe2+ [periplasm] + GTP [cytosol] + H2O [cytosol] => Fe2+ [cytosol] + GDP [cytosol] + H+ [cytosol] + Phosphate [cytosol]
   Genes: k141_117_226
   MetaNetX MNXR99502

194. H+/K+ gastric/non-gastric P-ATPase and ABC ATPase (periplasm), EC 3.6.3.10, 3.6.3.12
   ATP [cytosol] + H2O [cytosol] + Potassium [periplasm] => ADP [cytosol] + H+ [periplasm] + Potassium [cytosol] + Phosphate [cytosol]
   Genes: k141_11_3 and k141_11_4 and k141_11_5
   Rhea 16777, 16778; MetaNetX MNXR100657

195. Nickel transport out via antiport (periplasm)
   H+ [periplasm] + Potassium [periplasm] + Nickel [cytosol] => H+ [cytosol] + Potassium [cytosol] + Nickel [periplasm]
   Genes: k141_131_23 or (k141_103_27 and k141_142_4)
   MetaNetX MNXR101957

196. Zinc transport out via antiport (periplasm)
   H+ [periplasm] + Potassium [periplasm] + Zinc [cytosol] => H+ [cytosol] + Potassium [cytosol] + Zinc [periplasm]
   Genes: k141_131_23 or (k141_103_27 and k141_142_4)
   MetaNetX MNXR105279

197. D-carnitine transport via ABC system (periplasm)
   ATP [cytosol] + D-Carnitine [periplasm] + H2O [cytosol] => ADP [cytosol] + D-Carnitine [cytosol] + H+ [cytosol] + Phosphate [cytosol]
   Genes: k141_106_7 and k141_106_8
   MetaNetX MNXR96902

198. L-carnitine/D-carnitine antiporter (periplasm)
   D-Carnitine [cytosol] + L-Carnitine [periplasm] => D-Carnitine [periplasm] + L-Carnitine [cytosol]
   MetaNetX MNXR96909

199. Chromate transport via ABC system (periplasm)
   ATP [cytosol] + Chromate [periplasm] + H2O [cytosol] => ADP [cytosol] + Chromate [cytosol] + H+ [cytosol] + Phosphate [cytosol]
   Genes: k141_117_157 or k141_70_27
   MetaNetX MNXR96912

200. Chromate transport out via proton antiport (cytoplasm to periplasm)
   Chromate [cytosol] + H+ [periplasm] => Chromate [periplasm] + H+ [cytosol]
   Genes: k141_108_26 and k141_33_7
   MetaNetX MNXR96913

201. L-cysteine export via ABC system (cytoplasm to periplasm), EC 3.6.3.21
   ATP [cytosol] + L-Cysteine [cytosol] + H2O [cytosol] => ADP [cytosol] + L-Cysteine [periplasm] + H+ [cytosol] + Phosphate [cytosol]
   Genes: k141_136_11 or k141_43_22
   Rhea 29783, 29784; MetaNetX MNXR97026

202. L-cysteine uptake via ABC system (periplasm), EC 3.6.3.21
   ATP [cytosol] + L-Cysteine [periplasm] + H2O [cytosol] => ADP [cytosol] + L-Cysteine [cytosol] + H+ [cytosol] + Phosphate [cytosol]
   Genes: k141_47_28
   Rhea 29783, 29784; MetaNetX MNXR97025

203. D-arabinose transport via proton symport (periplasm)
   D Arabinose [periplasm] + H+ [periplasm] => D Arabinose [cytosol] + H+ [cytosol]
   Genes: k141_39_136 or k141_76_133
   MetaNetX MNXR97148

204. D-arabinose transport via proton antiport (periplasm)
   D Arabinose [cytosol] + H+ [periplasm] => D Arabinose [periplasm] + H+ [cytosol]
   Genes: k141_3_21
   MetaNetX MNXR97149

205. Glycine betaine transport via ABC system (periplasm)
   ATP [cytosol] + Glycine betaine [periplasm] + H2O [cytosol] => ADP [cytosol] + Glycine betaine [cytosol] + H+ [cytosol] + Phosphate [cytosol]
   Genes: k141_106_8 or (k141_106_7 and k141_106_8) or (k141_106_6 and k141_106_7 and k141_106_8)
   Rhea 32783, 32784; MetaNetX MNXR100314

206. Glycine betaine transport via proton antiport (periplasm)
   Glycine betaine [cytosol] + H+ [periplasm] => Glycine betaine [periplasm] + H+ [cytosol]

207. Glycine transport in via sodium symport (periplasm)
   Glycine [periplasm] + Sodium [periplasm] => Glycine [cytosol] + Sodium [cytosol]
   Genes: k141_15_46
   MetaNetX MNXR100351

208. Glycine transport via facillitated diffusion
   Glycine [cytosol] <=> Glycine [periplasm]
   Genes: k141_116_1

209. Guanosine transport in via proton symport (periplasm)
   Guanosine [periplasm] + H+ [periplasm] => Guanosine [cytosol] + H+ [cytosol]
   Genes: k141_99_66
   MetaNetX MNXR100434

210. Guanosine transport out via proton antiport (periplasm)
   Guanosine [cytosol] + H+ [periplasm] => Guanosine [periplasm] + H+ [cytosol]
   Genes: k141_167_57

211. Inosine transport in via proton symport (periplasm)
   H+ [periplasm] + Inosine [periplasm] => H+ [cytosol] + Inosine [cytosol]
   Genes: k141_99_66
   Rhea 29963, 29964; MetaNetX MNXR100850

212. Inosine transport out via proton antiport (perisplasm)
   H+ [periplasm] + Inosine [cytosol] => H+ [cytosol] + Inosine [periplasm]
   Genes: k141_167_57

213. L-lysine transport via ABC system (periplasm), EC 3.6.3.21
   ATP [cytosol] + H2O [cytosol] + L-Lysine [periplasm] => ADP [cytosol] + H+ [cytosol] + L-Lysine [cytosol] + Phosphate [cytosol]
   Genes: k141_70_27
   Rhea 29887, 29888; MetaNetX MNXR101265

214. L-lysine transport out via proton antiport (cytoplasm to periplasm)
   H+ [periplasm] + L-Lysine [cytosol] => H+ [cytosol] + L-Lysine [periplasm]
   Genes: k141_160_24
   MetaNetX MNXR101267

215. Melibiose transport in via symport (periplasm)
   H+ [periplasm] + Melibiose [periplasm] => H+ [cytosol] + Melibiose [cytosol]
   Genes: k141_162_39
   MetaNetX MNXR138587

216. Melibiose transport in via antiport (periplasm)
   H+ [periplasm] + Melibiose [cytosol] => H+ [cytosol] + Melibiose [periplasm]
   Genes: k141_3_21
   MetaNetX MNXR138588

217. Manganese transport in via permease (no H+)
   Manganese [cytosol] => Manganese [periplasm]
   Genes: k141_13_32

218. Manganese (Mn+2) transport in via proton symport (periplasm)
   H+ [periplasm] + Manganese [periplasm] => H+ [cytosol] + Manganese [cytosol]
   Genes: k141_140_25 or k141_170_7
   Rhea 29007, 29008; MetaNetX MNXR101681

219. Protoheme transport via ABC system  periplasm to cytosol
   ATP [cytosol] + H2O [cytosol] + Protoheme [periplasm] => ADP [cytosol] + H+ [cytosol] + Protoheme [cytosol] + Phosphate [cytosol]
   Genes: k141_152_47 and k141_155_104

220. Protoheme transport via ABC system (periplasm), EC 3.6.3.41
   ATP [cytosol] + H2O [cytosol] + Protoheme [cytosol] => ADP [cytosol] + H+ [cytosol] + Protoheme [periplasm] + Phosphate [cytosol]
   Genes: k141_162_43
   Rhea 19261, 19262; MetaNetX MNXR102624

221. Spermidine transport via ABC system (periplasm), EC 3.6.3.31
   ATP [cytosol] + H2O [cytosol] + Spermidine [periplasm] => ADP [cytosol] + H+ [cytosol] + Phosphate [cytosol] + Spermidine [cytosol]
   Genes: k141_19_11 or (k141_19_11 and k141_19_12) or (k141_19_11 and k141_19_12 and k141_19_13)
   Rhea 29999, 30000; MetaNetX MNXR104494

222. Spermidine transport out via proton antiport (periplasm)
   H+ [periplasm] + Spermidine [cytosol] => H+ [cytosol] + Spermidine [periplasm]
   Rhea 28735, 28736; MetaNetX MNXR104497